One subsystem of GCA_003697165.2 (dienerlab/2026_strain_course), a genome-scale metabolic model of an organism or community that the file does not name: 24 reactions and 16 genes.

reaction | equation | compartment | EC | gene rule | PMID
Ethanol:NAD+ oxidoreductase | NAD + Ethanol <=> H+ + NADH + Acetaldehyde | cytosol | 1.1.1.1 | CP033092_2_1006 or CP033092_2_115 or CP033092_2_1361 or CP033092_2_2361 or CP033092_2_2599 or CP033092_2_3437 | -
Glycerol:NAD+ oxidoreductase | NAD + Glycerol <=> H+ + NADH + D-Glyceraldehyde | cytosol | 1.1.1.1 | CP033092_2_1006 or CP033092_2_115 or CP033092_2_1361 or CP033092_2_2107 or CP033092_2_2361 or CP033092_2_2599 or CP033092_2_3381 or CP033092_2_3437 or CP033092_2_3486 or CP033092_2_3489 or CP033092_2_3566 or CP033092_2_701 or CP033092_2_710 | -
L-Leucine:2-oxoglutarate aminotransferase | 2-Oxoglutarate + L-Leucine <=> L-Glutamate + 4MOP | cytosol | 2.6.1.6, 2.6.1.42 | CP033092_2_2931 or CP033092_2_4223 or CP033092_2_4529 | -
L-Valine:2-oxoglutarate aminotransferase | 2-Oxoglutarate + L-Valine <=> L-Glutamate + 3-Methyl-2-oxobutanoate | cytosol | 2.6.1.6, 2.6.1.42 | CP033092_2_2931 or CP033092_2_4223 or CP033092_2_4529 | -
L-Isoleucine:2-oxoglutarate aminotransferase | 2-Oxoglutarate + L-Isoleucine <=> L-Glutamate + 3MOP | cytosol | 2.6.1.6, 2.6.1.42 | CP033092_2_2931 or CP033092_2_4223 or CP033092_2_4529 | -
(3S)-3-Methyl-2-oxopentanoate carboxy-lyase | H+ + 3MOP => CO2 + 2-Methylbutanal | cytosol | 4.1.1.72 | - | -
Retinol:NAD+ oxidoreductase | NAD + Retinol <=> H+ + NADH + Retinal | cytosol | 1.1.1.1 | CP033092_2_1006 or CP033092_2_115 or CP033092_2_1361 or CP033092_2_2361 or CP033092_2_2599 or CP033092_2_3437 | -
(R)-Mevalonate:NAD+ oxidoreductase | NADH + Mevaldate => NAD + Mevalonic acid | cytosol | 1.1.1.1 | CP033092_2_1006 or CP033092_2_115 or CP033092_2_1361 or CP033092_2_2361 or CP033092_2_2599 or CP033092_2_3437 | -
Propane-1,3-diol:NAD+ 1-oxidoreductase | H+ + NADH + Propanal <=> NAD + Optal | cytosol | 1.1.1.1 | CP033092_2_1006 or CP033092_2_115 or CP033092_2_1361 or CP033092_2_2361 or CP033092_2_2599 or CP033092_2_3437 | -
Phenylethylalcohol:NAD+ oxidoreductase | NAD + 2-phenylethanol <=> H+ + NADH + alpha-Tolualdehyde | cytosol | 1.1.1.1 | CP033092_2_1006 or CP033092_2_115 or CP033092_2_1361 or CP033092_2_2361 or CP033092_2_2599 or CP033092_2_3437 | -
4-Hydroxyphenylethanol:NAD+ oxidoreductase | NAD + Tyrosol <=> H+ + NADH + 4-Hydroxyphenylacetaldehyde | cytosol | 1.1.1.1 | CP033092_2_1006 or CP033092_2_115 or CP033092_2_1361 or CP033092_2_2361 or CP033092_2_2599 or CP033092_2_3437 | -
rxn03282 | NAD + 5beta-Cholestane-3alpha,7alpha,26-triol <=> H+ + NADH + 3alpha,7alpha-Dihydroxy-5beta-cholestan-26-al | cytosol | 1.1.1.1 | CP033092_2_1006 or CP033092_2_115 or CP033092_2_1361 or CP033092_2_2361 or CP033092_2_2599 or CP033092_2_3437 | -
3,4-Dihydroxyphenylethyleneglycol:NAD+ oxidoreductase | NAD + 3,4-Dihydroxyphenylethyleneglycol <=> H+ + NADH + 3,4-Dihydroxymandelaldehyde | cytosol | 1.1.1.1 | CP033092_2_1006 or CP033092_2_115 or CP033092_2_1361 or CP033092_2_2361 or CP033092_2_2599 or CP033092_2_3437 | -
3-Methylbutanol:NAD(P) oxidoreductase | NAD + Isoamyl alcohol <=> H+ + NADH + 3-Methylbutanal | cytosol | 1.1.1.1 | CP033092_2_1006 or CP033092_2_115 or CP033092_2_1361 or CP033092_2_2361 or CP033092_2_2599 or CP033092_2_3437 | -
1-hydroxymethylnaphthalene:NAD+ oxidoreductase | NAD + 1-Naphthalenemethanol <=> H+ + NADH + 1-Naphthaldehyde | cytosol | 1.1.1.1 | CP033092_2_1006 or CP033092_2_115 or CP033092_2_1361 or CP033092_2_2361 or CP033092_2_2599 or CP033092_2_3437 | -
(2-naphthyl)methanol:NAD+ oxidoreductase | NAD + (2-Naphthyl)methanol <=> H+ + NADH + 2-Naphthaldehyde | cytosol | 1.1.1.1 | CP033092_2_1006 or CP033092_2_115 or CP033092_2_1361 or CP033092_2_2361 or CP033092_2_2599 or CP033092_2_3437 | -
Trichloroethanol:NAD+ oxidoreductase | H+ + NADH + Chloral hydrate => H2O + NAD + Trichloroethanol | cytosol | 1.1.1.1 | CP033092_2_1006 or CP033092_2_115 or CP033092_2_1361 or CP033092_2_2361 or CP033092_2_2599 or CP033092_2_3437 | -
alcophosphamide:NAD+ oxidoreductase | H+ + NADH + Aldophosphamide <=> NAD + Alcophosphamide | cytosol | 1.1.1.1 | CP033092_2_1006 or CP033092_2_115 or CP033092_2_1361 or CP033092_2_2361 or CP033092_2_2599 or CP033092_2_3437 | -
2-phenyl-1,3-propanediol monocarbamate:NAD+ oxidoreductase | NAD + 2-Phenyl-1,3-propanediol monocarbamate <=> H+ + NADH + 3-Carbamoyl-2-phenylpropionaldehyde | cytosol | 1.1.1.1 | CP033092_2_1006 or CP033092_2_115 or CP033092_2_1361 or CP033092_2_2361 or CP033092_2_2599 or CP033092_2_3437 | -
4-hydroxy-5-phenyltetrahydro-1,3-oxazin-2-one:NAD+ oxidoreductase | NAD + 4-Hydroxy-5-phenyltetrahydro-1,3-oxazin-2-one <=> H+ + NADH + 5-Phenyl-1,3-oxazinane-2,4-dione | cytosol | 1.1.1.1 | CP033092_2_1006 or CP033092_2_115 or CP033092_2_1361 or CP033092_2_2361 or CP033092_2_2599 or CP033092_2_3437 | -
3-Methyl-2-oxobutanoate decarboxylase | CO2 + 2-methylpropanal => H+ + 3-Methyl-2-oxobutanoate | cytosol | 4.1.1.72 | - | -
aldehyde dehydrogenase (isobutyl alcohol, NAD) | H+ + NADH + 2-methylpropanal => NAD + Isobutyl alcohol | cytosol | 1.1.1.1 | CP033092_2_1006 or CP033092_2_115 or CP033092_2_1361 or CP033092_2_2361 or CP033092_2_2599 or CP033092_2_3437 | -
trans-3-Chloro-2-propene-1-ol:NAD+ oxidoreductase | NAD + trans-3-Chloro-2-propene-1-ol <=> H+ + NADH + 3-Chloroallyl aldehyde | cytosol | 1.1.1.1 | CP033092_2_1006 or CP033092_2_115 or CP033092_2_1361 or CP033092_2_2361 or CP033092_2_2599 or CP033092_2_3437 | -
cis-3-Chloro-2-propene-1-ol:NAD+ oxidoreductase | NAD + cis-3-Chloro-2-propene-1-ol <=> H+ + NADH + cis-3-Chloroallyl aldehyde | cytosol | 1.1.1.1 | CP033092_2_1006 or CP033092_2_115 or CP033092_2_1361 or CP033092_2_2361 or CP033092_2_2599 or CP033092_2_3437 | -

Subsystem: L-valine degradation II